One subsystem of Gut microbiome atlas model msp_0331, a genome-scale metabolic model of Oscillibacter sp. KLE 1728 & KLE 1745 & sp. PEA192 / Oscillospiraceae VE202-24 (metagenomic species pangenome msp_0331): 17 reactions.
The model file names no subsystems; reactions are grouped by the subsystem or pathway that their identifiers have in BiGG, VMH, KEGG or MetaCyc, so a group may be only a fragment of its pathway.

- H2O + 2-Oxoglutaramate -> NH3 + 2-Oxoglutarate in the cytosol. 2-Oxoglutaramate amidohydrolase (EC 3.5.1.3), no gene assigned.
- NADPH + 2-Oxoglutarate + L-Glutamine + H+ -> NADP + 2 L-Glutamate in the cytosol. L-Glutamate:NADP+ oxidoreductase (transaminating) (EC 1.4.1.13), no gene assigned.
- ATP + NH3 + L-Glutamate -> ADP + Phosphate + L-Glutamine + H+ in the cytosol. L-Glutamate:ammonia ligase (ADP-forming) (EC 6.3.1.2), no gene assigned.
- H2O + L-Glutamine -> NH3 + L-Glutamate in the cytosol. L-Glutamine amidohydrolase (EC 3.5.1.2, 3.5.1.38, 6.3.5.5), no gene assigned.
- 2-Oxoglutarate + L-Alanine <-> Pyruvate + L-Glutamate in the cytosol. L-Alanine:2-oxoglutarate aminotransferase (EC 2.6.1.2), no gene assigned.
- 2-Oxoglutarate + L-Aspartate <-> L-Glutamate + Oxaloacetate in the cytosol. L-Aspartate:2-oxoglutarate aminotransferase (EC 2.6.1.1), no gene assigned.
- 2-Oxoglutarate + GABA <-> L-Glutamate + 4-Oxobutanoate in the cytosol. 4-Aminobutanoate:2-oxoglutarate aminotransferase (EC 2.6.1.19), no gene assigned.
- H2O + ATP + L-Aspartate + L-Glutamine -> PPi + AMP + L-Glutamate + L-Asparagine in the cytosol. L-aspartate:L-glutamine amido-ligase (AMP-forming) (EC 6.3.5.4), no gene assigned.
- H2O + L-Asparagine -> NH3 + L-Aspartate in the cytosol. L-Asparagine amidohydrolase (EC 3.5.1.1, 3.5.1.38), no gene assigned.
- ATP + NH3 + L-Aspartate -> PPi + AMP + L-Asparagine in the cytosol. L-Aspartate:ammonia ligase (AMP-forming) (EC 6.3.1.1), no gene assigned.
- Acetyl-CoA + L-Aspartate -> CoA + H+ + N-Acetyl-L-aspartate in the cytosol. Acetyl-CoA:L-aspartate N-acetyltransferase (EC 2.3.1.17), no gene assigned.
- L-Aspartate -> NH3 + Fumarate in the cytosol. L-Aspartate ammonia-lyase (EC 3.5.1.38, 4.3.1.1), no gene assigned.
- ATP + L-Aspartate + Citrulline <-> PPi + AMP + L-Argininosuccinate in the cytosol. L-Citrulline:L-aspartate ligase (AMP-forming) (EC 6.3.4.5), no gene assigned.
- L-Argininosuccinate -> L-Arginine + Fumarate in the cytosol. N-(L-Argininosuccinate) arginie-lyase (EC 4.3.2.1), no gene assigned.
- L-Glutamine + D-fructose-6-phosphate -> L-Glutamate + D-Glucosamine phosphate in the cytosol. L-Glutamine:D-fructose-6-phosphate aminotransferase (hexose (EC 2.6.1.16), no gene assigned.
- NADPH + NH3 + 2-Oxoglutarate + H+ -> H2O + NADP + L-Glutamate in the cytosol. L-Glutamate:NADP+ oxidoreductase (deaminating) (EC 1.4.1.3, 1.4.1.4), no gene assigned.
- H2O + 2-Oxosuccinamate -> NH3 + Oxaloacetate in the cytosol. 2-Oxosuccinamate amidohydrolase (EC 3.5.1.3), no gene assigned.

Subsystem: Alanine, aspartate and glutamate metabolism